Cardiolipin Biosynthesis CL(10:0/12:0/i-12:0/i-18:0) (SMP0176780, PW178472)

Organism: Homo sapiens
Category: Metabolic

Description:
Cardiolipin (CL) is an important component of the inner mitochondrial membrane where it constitutes about 20% of the total lipid composition. It is essential for the optimal function of numerous enzymes that are involved in mitochondrial energy metabolism (Wikipedia). Cardiolipin biosynthesis occurs mainly in the mitochondria, but there also exists an alternative synthesis route for CDP-diacylglycerol that takes place in the endoplasmic reticulum. This second route may supplement this pathway. All membrane-localized enzymes are coloured dark green in the image. First, dihydroxyacetone phosphate (or glycerone phosphate) from glycolysis is used by the cytosolic enzyme glycerol-3-phosphate dehydrogenase [NAD(+)] to synthesize sn-glycerol 3-phosphate. Second, the mitochondrial outer membrane enzyme glycerol-3-phosphate acyltransferase esterifies an acyl-group to the sn-1 position of sn-glycerol 3-phosphate to form 1-acyl-sn-glycerol 3-phosphate (lysophosphatidic acid or LPA). Third, the enzyme 1-acyl-sn-glycerol-3-phosphate acyltransferase converts LPA into phosphatidic acid (PA or 1,2-diacyl-sn-glycerol 3-phosphate) by esterifying an acyl-group to the sn-2 position of the glycerol backbone. PA is then transferred to the inner mitochondrial membrane to continue cardiolipin synthesis. Fourth, magnesium-dependent phosphatidate cytidylyltransferase catalyzes the conversion of PA into CDP-diacylglycerol. Fifth, CDP-diacylglycerol--glycerol-3-phosphate 3-phosphatidyltransferase synthesizes phosphatidylglycerophosphate (PGP). Sixth, phosphatidylglycerophosphatase and protein-tyrosine phosphatase dephosphorylates PGP to form phosphatidylglycerol (PG). Last, cardiolipin synthase catalyzes the synthesis of cardiolipin by transferring a phosphatidyl group from a second CDP-diacylglycerol to PG. It requires a divalent metal cation cofactor.

Reactions among these elements:
1. Dihydroxyacetone phosphate + NADH => Glycerol 3-phosphate + NAD; catalysed by Glycerol-3-phosphate dehydrogenase [NAD(+)], cytoplasmic (GPD1)
2. Decanoyl-CoA + Glycerol 3-phosphate => Coenzyme A + LysoPA(10:0/0:0); catalysed by Glycerol-3-phosphate acyltransferase (GPAM), glycerol-3-phosphate acyltransferase
3. LysoPA(10:0/0:0) + Lauroyl-CoA => Coenzyme A + PA(10:0/12:0); catalysed by 1-Acyl-sn-glycerol-3-phosphate acyltransferase epsilon

Proteins:
Glycerol-3-phosphate dehydrogenase [NAD(+)], cytoplasmic (GPD1, P21695); 1-Acyl-sn-glycerol-3-phosphate acyltransferase epsilon (AGPAT5, Q9NUQ2); Phosphatidate cytidylyltransferase 2 (CDS2, O95674); CDP-diacylglycerol--glycerol-3-phosphate 3-phosphatidyltransferase, mitochondrial (PGS1, Q32NB8); Phosphatidylglycerophosphatase and protein-tyrosine phosphatase 1 (PTPMT1, Q8WUK0); Cardiolipin synthase (CRLS1, Q9UJA2); Glycerol-3-phosphate acyltransferase

Genes in the diagram:
GPAM

Metabolites:
CDP-DG(10:0/12:0); CDP-DG(i-12:0/i-18:0); Coenzyme A; Cytidine monophosphate; Cytidine triphosphate; Decanoyl-CoA; Dihydroxyacetone phosphate; Glycerol 3-phosphate; Hydrogen Ion; Lauroyl-CoA; LysoPA(10:0/0:0); NAD; NADH; PA(10:0/12:0); PG(16:0/16:0); PGP(10:0/12:0); Phosphate; Pyrophosphate; Water

References:
PMID 16678169, PMID 21173190, PMID 22409430, PMID 18238778, PMID 16460752, PMID 24549054, PMID 7772607, PMID 14702039, PMID 17974005